One subsystem of Path2Models BMID000000142641, a genome-scale metabolic model of Bifidobacterium longum subsp. infantis (strain ATCC 15697 / DSM 20088 / JCM 1222 / NCTC 11817 / S12): 1 reaction and 1 gene.
The model assigns no subsystems; reactions are grouped by the KEGG pathway of their KEGG reaction, so a group may be only a fragment of its pathway. Arrows are two-way because the pipeline did not curate directions.

- H(+) + CoA + N-acetyl demethylphosphinothricin ⇌ acetyl-CoA(4-) + demethyl-phosphinothricin in the intracellular. acetyl-CoA:demethylphosphinothricin N-acetyltransferase (EC 2.3.1.-), encoded by BLIJ_1906.

Subsystem: Phosphonate and phosphinate metabolism